Nucleotide metabolism - Wolbachia endosymbiont of Corcyra cephalonica
KEGG pathway wee01232
Organism: Wolbachia endosymbiont of Corcyra cephalonica (Prokaryotes > Bacteria > Alphaproteobacteria > Wolbachia)
Projected from a reference pathway through KEGG orthologs, so not all of it need apply to this organism.
Class: Pathway map

Deoxyribonucleotide biosynthesis, ADP/GDP/CDP/UDP => dATP/dGTP/dCTP/dUTP (module M00053, complete in this genome):
(1) ADP => dADP. dADP + Thioredoxin disulfide + H2O <=> Thioredoxin + ADP (R02017, EC 1.17.4.1). Catalysed by ribonucleoside-diphosphate reductase alpha chain: LOK48_01835; ribonucleoside-diphosphate reductase beta chain: LOK48_00535.
(2) dADP <=> dATP. ATP + dADP <=> ADP + dATP (R01137, EC 2.7.4.6). Catalysed by nucleoside-diphosphate kinase: ndk (LOK48_03895).
(3) New starting compound: GDP => dGDP. dGDP + Thioredoxin disulfide + H2O <=> GDP + Thioredoxin (R02019, EC 1.17.4.1). Catalysed by ribonucleoside-diphosphate reductase alpha chain: LOK48_01835; ribonucleoside-diphosphate reductase beta chain: LOK48_00535.
(4) dGDP <=> dGTP. ATP + dGDP <=> ADP + dGTP (R01857, EC 2.7.4.6). Catalysed by nucleoside-diphosphate kinase: ndk.
(5) New starting compound: CDP => dCDP. dCDP + Thioredoxin disulfide + H2O <=> Thioredoxin + CDP (R02024, EC 1.17.4.1). Catalysed by ribonucleoside-diphosphate reductase alpha chain: LOK48_01835; ribonucleoside-diphosphate reductase beta chain: LOK48_00535.
(6) dCDP <=> dCTP. ATP + dCDP <=> ADP + dCTP (R02326, EC 2.7.4.6). Catalysed by nucleoside-diphosphate kinase: ndk.
(7) New starting compound: UDP <=> dUDP. dUDP + Thioredoxin disulfide + H2O <=> Thioredoxin + UDP (R02018, EC 1.17.4.1). Catalysed by ribonucleoside-diphosphate reductase alpha chain: LOK48_01835; ribonucleoside-diphosphate reductase beta chain: LOK48_00535.
(8) dUDP <=> dUTP. ATP + dUDP <=> ADP + dUTP (R02331, EC 2.7.4.6). Catalysed by nucleoside-diphosphate kinase: ndk.

Pyrimidine deoxyribonucleotide biosynthesis, UDP => dTTP (module M00938, complete in this genome):
(1) UDP <=> dUDP. Reaction R02018 (LOK48_01835, LOK48_00535), as in step 7 of module M00053.
(2) dUDP <=> dUTP. Reaction R02331 (ndk), as in step 8 of module M00053.
(3) dUTP => dUMP. dUTP + H2O <=> dUMP + Diphosphate (R02100, EC 3.6.1.23). Catalysed by dUTP diphosphatase: dut (LOK48_00040).
(4) dUMP => dTMP. 5,10-Methylenetetrahydrofolate + dUMP + NADPH + H+ <=> Tetrahydrofolate + dTMP + NADP+ (R06613, EC 2.1.1.148). Catalysed by thymidylate synthase (FAD): thyX (LOK48_03835).
(5) dTMP => dTDP. ATP + dTMP <=> ADP + dTDP (R02094, EC 2.7.4.9). Catalysed by dTMP kinase: tmk (LOK48_04905).
(6) dTDP <=> dTTP. ATP + dTDP <=> ADP + dTTP (R02093, EC 2.7.4.6). Catalysed by nucleoside-diphosphate kinase: ndk.

Guanine ribonucleotide biosynthesis, IMP => GDP,GTP (module M00050, complete in this genome):
(1) IMP => Xanthosine 5'-phosphate. IMP + NAD+ + H2O <=> Xanthosine 5'-phosphate + NADH + H+ (R01130, EC 1.1.1.205). Catalysed by IMP dehydrogenase: guaB (LOK48_02740).
(2) Xanthosine 5'-phosphate => GMP. ATP + Xanthosine 5'-phosphate + Ammonia <=> AMP + Diphosphate + GMP (R01230, EC 6.3.5.2). Catalysed by GMP synthase (glutamine-hydrolysing): guaA (LOK48_02560). Alternatively: ATP + Xanthosine 5'-phosphate + L-Glutamine + H2O <=> AMP + Diphosphate + GMP + L-Glutamate (R01231, EC 6.3.5.2). Catalysed by GMP synthase (glutamine-hydrolysing): guaA.
(3) GMP <=> GDP. ATP + GMP <=> ADP + GDP (R00332, EC 2.7.4.8). Catalysed by guanylate kinase: gmk (LOK48_02830).
(4) GDP <=> GTP. ATP + GDP <=> ADP + GTP (R00330, EC 2.7.4.6). Catalysed by nucleoside-diphosphate kinase: ndk.

Pyrimidine ribonucleotide biosynthesis, UMP => UDP/UTP,CDP/CTP (module M00052, complete in this genome):
(1) UMP <=> UDP. ATP + UMP <=> ADP + UDP (R00158, EC 2.7.4.22). Catalysed by uridylate kinase: pyrH (LOK48_01350).
(2) UDP <=> UTP. ATP + UDP <=> ADP + UTP (R00156, EC 2.7.4.6). Catalysed by nucleoside-diphosphate kinase: ndk.
(3) UTP => CTP. ATP + UTP + Ammonia <=> ADP + Orthophosphate + CTP (R00571, EC 6.3.4.2). Catalysed by CTP synthase: LOK48_01400. Alternatively: ATP + UTP + L-Glutamine + H2O <=> ADP + Orthophosphate + CTP + L-Glutamate (R00573, EC 6.3.4.2). Catalysed by CTP synthase: LOK48_01400.
(4) CTP <=> CDP. ATP + CDP <=> ADP + CTP (R00570, EC 2.7.4.6). Catalysed by nucleoside-diphosphate kinase: ndk.

Adenine ribonucleotide biosynthesis, IMP => ADP,ATP (module M00049, complete in this genome):
(1) IMP => N6-(1,2-Dicarboxyethyl)-AMP. GTP + IMP + L-Aspartate <=> GDP + Orthophosphate + N6-(1,2-Dicarboxyethyl)-AMP (R01135, EC 6.3.4.4). Catalysed by adenylosuccinate synthase: LOK48_00445.
(2) N6-(1,2-Dicarboxyethyl)-AMP => AMP. N6-(1,2-Dicarboxyethyl)-AMP <=> Fumarate + AMP (R01083, EC 4.3.2.2). Catalysed by adenylosuccinate lyase: purB (LOK48_04215).
(3) AMP <=> ADP. ATP + AMP <=> 2 ADP (R00127, EC 2.7.4.3). Catalysed by adenylate kinase: LOK48_01625.
(4) ADP <=> ATP. ATP + NDP <=> ADP + Nucleoside triphosphate (R00331, EC 2.7.4.6). Catalysed by nucleoside-diphosphate kinase: ndk.

Further reactions:
* IMP => Inosine. IMP + H2O <=> Inosine + Orthophosphate (R01126, EC 3.1.3.5). Catalysed by 5'/3'-nucleotidase: surE (LOK48_04010).
* AMP => Adenosine. AMP + H2O <=> Adenosine + Orthophosphate (R00183, EC 3.1.3.5). Catalysed by 5'/3'-nucleotidase: surE.
* GMP => Guanosine. GMP + H2O <=> Guanosine + Orthophosphate (R01227, EC 3.1.3.5). Catalysed by 5'/3'-nucleotidase: surE.
* dGTP => Deoxyguanosine. dGTP + H2O <=> Deoxyguanosine + Triphosphate (R01856, EC 3.1.5.1). Catalysed by dGTPase: LOK48_03535.
* dGMP => Deoxyguanosine. dGMP + H2O <=> Deoxyguanosine + Orthophosphate (R01968, EC 3.1.3.5). Catalysed by 5'/3'-nucleotidase: surE.
* dGMP <=> dGDP. ATP + dGMP <=> ADP + dGDP (R02090, EC 2.7.4.8). Catalysed by guanylate kinase: gmk.
* UMP => Uridine. UMP + H2O <=> Uridine + Orthophosphate (R00963, EC 3.1.3.5). Catalysed by 5'/3'-nucleotidase: surE.
* CMP => Cytidine. CMP + H2O <=> Cytidine + Orthophosphate (R00511, EC 3.1.3.5). Catalysed by 5'/3'-nucleotidase: surE.
* dUMP => dUDP. ATP + dUMP <=> ADP + dUDP (R02098, EC 2.7.4.9). Catalysed by dTMP kinase: tmk.
* dUMP => Deoxyuridine. dUMP + H2O <=> Deoxyuridine + Orthophosphate (R02102, EC 3.1.3.5). Catalysed by 5'/3'-nucleotidase: surE.
* dCMP => Deoxycytidine. dCMP + H2O <=> Deoxycytidine + Orthophosphate (R01664, EC 3.1.3.5). Catalysed by 5'/3'-nucleotidase: surE.
* dCTP => dUTP. dCTP + H2O <=> dUTP + Ammonia (R02325, EC 3.5.4.13). Catalysed by dCTP deaminase: dcd (LOK48_01325).
* dTMP => Thymidine. dTMP + H2O <=> Thymidine + Orthophosphate (R01569, EC 3.1.3.5). Catalysed by 5'/3'-nucleotidase: surE.
* dTTP => dTMP. dTTP + H2O <=> dTMP + Diphosphate (R11323, EC 3.6.1.-). Catalysed by nucleoside triphosphate pyrophosphatase: LOK48_00460.
* Xanthosine 5'-phosphate => Xanthosine. Xanthosine 5'-phosphate + H2O <=> Xanthosine + Orthophosphate (R02719, EC 3.1.3.5). Catalysed by 5'/3'-nucleotidase: surE.
* UTP => UMP. UTP + H2O <=> UMP + Diphosphate (R00662, EC 3.6.1.-). Catalysed by nucleoside triphosphate pyrophosphatase: LOK48_00460.
* CTP => CMP. CTP + H2O <=> CMP + Diphosphate (R00515, EC 3.6.1.-). Catalysed by nucleoside triphosphate pyrophosphatase: LOK48_00460.
* dIDP <=> dITP. ATP + dIDP <=> ADP + dITP (R03530, EC 2.7.4.6). Catalysed by nucleoside-diphosphate kinase: ndk.
* 2'-Deoxyinosine 5'-phosphate => Deoxyinosine. 2'-Deoxyinosine 5'-phosphate + H2O <=> Deoxyinosine + Orthophosphate (R12958, EC 3.1.3.5). Catalysed by 5'/3'-nucleotidase: surE.
* IDP <=> ITP. ATP + IDP <=> ADP + ITP (R00722, EC 2.7.4.6). Catalysed by nucleoside-diphosphate kinase: ndk.
* dAMP <=> dADP. ATP + dAMP <=> ADP + dADP (R01547, EC 2.7.4.3). Catalysed by adenylate kinase: LOK48_01625.
* dAMP => Deoxyadenosine. dAMP + H2O <=> Deoxyadenosine + Orthophosphate (R02088, EC 3.1.3.5). Catalysed by 5'/3'-nucleotidase: surE.

Modules complete in this genome:
* Adenine ribonucleotide biosynthesis, IMP => ADP,ATP (M00049)
* Guanine ribonucleotide biosynthesis, IMP => GDP,GTP (M00050)
* Pyrimidine ribonucleotide biosynthesis, UMP => UDP/UTP,CDP/CTP (M00052)
* Deoxyribonucleotide biosynthesis, ADP/GDP/CDP/UDP => dATP/dGTP/dCTP/dUTP (M00053)
* Pyrimidine deoxyribonucleotide biosynthesis, UDP => dTTP (M00938)
